tRNA Charging (SMP0390225)

Organism: Roseburia inulinivorans DSM 16841
Category: Metabolite Pathway / Metabolic
Propagated by homology from SMP0000820

Description
This pathway is a compilation of Escherichia coli tRNA charging reactions involving amino acids transported into the cell. The aminoacyl-tRNA synthetase is an enzyme that attaches the appropriate amino acid onto its tRNA by catalyzing the esterification of a specific cognate amino acid or its precursor to one of all its compatible cognate tRNAs to form an aminoacyl-tRNA, which plays an important role in RNA translation. 20 different Aminoacyl-tRNA synthetases can make 20 different types of aa-tRNA for each amino acid according to the genetic code. This process is called "charging" or "loading" the tRNA with amino acid. Ribosome can transfer the amino acid from tRNA to a growing peptide after the tRNA is charged.